A KEGG organism pathway
Organism: Wolbachia endosymbiont of Anopheles demeilloni (Prokaryotes > Bacteria > Alphaproteobacteria > Wolbachia)
Projected from a reference pathway through KEGG orthologs, so not all of it need apply to this organism.

Reactions:
L-Asparaginyl-tRNA(Asn) => L-Aspartyl-tRNA(Asn). L-Asparaginyl-tRNA(Asn) + L-Glutamate + Orthophosphate + ADP <=> L-Aspartyl-tRNA(Asn) + L-Glutamine + ATP + H2O (R04212, EC 6.3.5.6). Catalysed by aspartyl-tRNA(Asn)/glutamyl-tRNA(Gln) amidotransferase subunit A: gatA (JSQ73_005560); aspartyl-tRNA(Asn)/glutamyl-tRNA(Gln) amidotransferase subunit B: gatB (JSQ73_000200); aspartyl-tRNA(Asn)/glutamyl-tRNA(Gln) amidotransferase subunit C: gatC (JSQ73_006170).
Glutaminyl-tRNA => L-Glutamyl-tRNA(Gln). Glutaminyl-tRNA + L-Glutamate + Orthophosphate + ADP <=> L-Glutamyl-tRNA(Gln) + L-Glutamine + ATP + H2O (R03905, EC 6.3.5.7). Catalysed by aspartyl-tRNA(Asn)/glutamyl-tRNA(Gln) amidotransferase subunit A: gatA; aspartyl-tRNA(Asn)/glutamyl-tRNA(Gln) amidotransferase subunit B: gatB; aspartyl-tRNA(Asn)/glutamyl-tRNA(Gln) amidotransferase subunit C: gatC.
L-Glutamate => L-Glutamyl-tRNA(Glu). tRNA(Glu) + L-Glutamate + ATP <=> L-Glutamyl-tRNA(Glu) + Diphosphate + AMP (R05578, EC 6.1.1.17). Catalysed by glutamyl-tRNA synthetase: gltX (JSQ73_001045), gltX (JSQ73_003330).

Other genes on the map:
JSQ73_000595: tRNA-Ala [K14218]
JSQ73_000265: tRNA-Arg [K14219]
JSQ73_004190: tRNA-Arg [K14219]
JSQ73_004830: tRNA-Arg [K14219]
JSQ73_006190: tRNA-Arg [K14219]
JSQ73_002385: tRNA-Asn [K14220]
JSQ73_005975: tRNA-Asp [K14221]
JSQ73_005295: tRNA-Cys [K14222]
JSQ73_003595: tRNA-Gln [K14223]
JSQ73_005080: tRNA-Glu [K14224]
JSQ73_003655: tRNA-Gly [K14225]
JSQ73_005780: tRNA-Gly [K14225]
JSQ73_003490: tRNA-His [K14226]
JSQ73_005660: tRNA-Ile [K14227]
JSQ73_001205: tRNA-Leu [K14228]
JSQ73_003200: tRNA-Leu [K14228]
JSQ73_004320: tRNA-Leu [K14228]
JSQ73_006150: tRNA-Leu [K14228]
JSQ73_006560: tRNA-Leu [K14228]
JSQ73_000600: tRNA-Lys [K14229]
JSQ73_003565: tRNA-Met [K14230]
JSQ73_003640: tRNA-Ile [K14230]
JSQ73_004530: tRNA-Met [K14230]
JSQ73_000710: tRNA-Phe [K14231]
JSQ73_005090: tRNA-Pro [K14232]
JSQ73_000630: tRNA-Ser [K14233]
JSQ73_001480: tRNA-Ser [K14233]
JSQ73_003690: tRNA-Ser [K14233]
JSQ73_001665: tRNA-Thr [K14234]
JSQ73_004655: tRNA-Thr [K14234]
JSQ73_003045: tRNA-Trp [K14235]
JSQ73_005775: tRNA-Tyr [K14236]
JSQ73_004295: tRNA-Val [K14237]
JSQ73_005435: tRNA-Val [K14237]

Name of this pathway: Aminoacyl-tRNA biosynthesis - Wolbachia endosymbiont of Anopheles demeilloni
KEGG pathway wep00970
Class: Genetic Information Processing > Translation
